lb-wt_transition_phaseContext_Model (extrevaro/e-merlin): Iron uptake and metabolism
Organism: Pseudomonas putida KT2440
18 reactions and 27 genes.
The model file names no subsystems; reactions are grouped by the subsystem or pathway that their identifiers have in BiGG, VMH, KEGG or MetaCyc, so a group may be only a fragment of its pathway.

reaction | equation | compartment | EC | gene rule | PMID
ASP3H: L Aspartate 3 hydroxylase | 2-Oxoglutarate + L-Aspartate + O2 => Erythro 3 HydroxyL aspartate + CO2 + Succinate | cytosol | - | PP_4222 | -
FBACS: Ferribactin synthase  P putida specific | L-2,4-Diaminobutanoate + Erythro 3 HydroxyL aspartate + L-Aspartate + Glycine + N5 hydroxyL ornithine + Ornithine + L-Serine => Ferribactin Pputida KT2440 specific + 6 H2O | cytosol | - | PP_4219 and PP_4220 and PP_4221 and PP_4243 | -
FE3DCIT2abcpp: Iron transport from ferric dicitrate via ABC system  periplasm | ATP C10H12N5O13P3 [cytosol] + Fe(III)dicitrate [periplasm] + H2O [cytosol] => ADP C10H12N5O10P2 [cytosol] + Fe(III)dicitrate [cytosol] + H+ [cytosol] + Phosphate [cytosol] | several | - | (PP_2416 and PP_2417 and PP_2418) or (PP_2591 and PP_2592 and PP_2593) or (PP_2591 and PP_2592 and PP_2594) | -
FE3DCITCH: Ferric dicitrate chelation | 2 Citrate + Iron (Fe3+) <=> Fe(III)dicitrate | cytosol | - | PP_s0001 | -
FE3DCITR: Ferric dicitrate reductase  frxr 42 | Ferredoxin (reduced form 4:2) + 2 Fe(III)dicitrate => 4 Citrate + Ferredoxin (oxidized form 4:2) + 2 Fe2+ | cytosol | - | PP_1638 | -
FRDO5r: Ferredoxin oxidoreductase | Ferredoxin (reduced form 4:2) + H+ + NADP+ <=> Ferredoxin (oxidized form 4:2) + NADPH | cytosol | - | (PP_1625 and PP_1638) or (PP_1625 and PP_4646) | -
FRDO6r: Ferredoxin oxidoreductase | Ferredoxin (reduced form 4:2) + H+ + NAD+ <=> Ferredoxin (oxidized form 4:2) + NADH | cytosol | - | PP_1625 and PP_4646 | -
FE3DCITR3: Ferric dicitrate reductase  fmn | Reduced FMN + 2 Fe(III)dicitrate => 4 Citrate + FMN C17H19N4O9P + 2 Fe2+ + 2 H+ | cytosol | - | PP_1638 or PP_4646 | -
FMNRx2_copy2: FMN reductase | FMN C17H19N4O9P + H+ + NADPH => Reduced FMN + NADP+ | cytosol | 1.5.1.-, 1.5.1.38, 1.5.1.39 | PP_0236 or PP_1638 or PP_4646 | -
FLDR2: Flavodoxin reductase (NADPH) | 2 Flavodoxin semi oxidized + NADPH => 2 Flavodoxin reduced + H+ + NADP+ | cytosol | - | PP_1638 and PP_4628 | -
FRDO4r: Ferredoxin oxidoreductase | 2 Ferredoxin oxided form 2Fe 2S + H+ + NADP+ <=> 2 Ferredoxin oxided form 2Fe 2S + NADPH | cytosol | - | PP_0847 and PP_4646 | -
FRDO7r: Ferredoxin oxidoreductase | 2 Ferredoxin oxided form 2Fe 2S + H+ + NAD+ <=> 2 Ferredoxin oxided form 2Fe 2S + NADH | cytosol | - | PP_0847 and PP_4646 | -
MCBTFabcpp: Mycobactin transport via ABC system  periplasm | ATP C10H12N5O13P3 [cytosol] + Iron III chelated mycobactin T [periplasm] + H2O [cytosol] => ADP C10H12N5O10P2 [cytosol] + Iron III chelated mycobactin T [cytosol] + H+ [cytosol] + Phosphate [cytosol] | several | - | (PP_2416 and PP_2417 and PP_2418) or (PP_2591 and PP_2592 and PP_2593) or (PP_2591 and PP_2592 and PP_2594) | -
ORN5O: L ornithine 5 monooxygenase | O2 + NADH + Ornithine => H2O + N5 hydroxyL ornithine + NAD+ | cytosol | - | PP_3796 | -
PYOVDM1: Pyoverdine maduration I | Ferribactin Pputida KT2440 specific => Pyoverdine precursor I | periplasm | - | PP_4212 and PP_4214 and PP_4215 | -
PYOVDM2: Pyoverdine maduration 2 | Pyoverdine precursor I => Pyoverdine P putida specific | periplasm | - | PP_4213 | -
PYOVD2tex: Pyoverdine export system | ATP C10H12N5O13P3 [cytosol] + H2O [cytosol] + Pyoverdine P putida specific [periplasm] => ADP C10H12N5O10P2 [cytosol] + H+ [cytosol] + Phosphate [cytosol] + Pyoverdine P putida specific [extracellular space] | several | - | PP_4209 and PP_4210 and PP_4211 | -
CMCBTFabcpp: Carboxymycobactin transport via ABC system  periplasm | ATP C10H12N5O13P3 [cytosol] + Iron(III) chelated carboxymycobactin T (R=8 carbon, final carbon is carboxyl group) [periplasm] + H2O [cytosol] => ADP C10H12N5O10P2 [cytosol] + Iron(III) chelated carboxymycobactin T (R=8 carbon, final carbon is carboxyl group) [cytosol] + H+ [cytosol] + Phosphate [cytosol] | several | - | (PP_2416 and PP_2417 and PP_2418) or (PP_2591 and PP_2592 and PP_2593) or (PP_2591 and PP_2592 and PP_2594) | -